C5-Branched dibasic acid metabolism - Bacillus velezensis TrigoCor1448
KEGG pathway bamt00660
Organism: Bacillus velezensis TrigoCor1448 (Prokaryotes > Bacteria > Bacilli > Bacillus)
The steps and any description are KEGG's general ones. This genome's genes are matched to them by orthology.
Class: Metabolism > Carbohydrate metabolism

[Isoleucine biosynthesis, pyruvate => 2-oxobutanoate (module M00535, partly present)]
1. Pyruvate => (R)-2-Methylmalate. Reaction R07399. No gene is listed for this step.
2. (R)-2-Methylmalate <=> 2-Methylmaleate. (R)-2-Methylmalate <=> 2-Methylmaleate + H2O (R03896, EC 4.2.1.35). Catalysed by 3-isopropylmalate/(R)-2-methylmalate dehydratase large subunit: AJ82_14295; 3-isopropylmalate/(R)-2-methylmalate dehydratase small subunit: AJ82_14290.
3. 2-Methylmaleate <=> D-erythro-3-Methylmalate. 2-Methylmaleate + H2O <=> D-erythro-3-Methylmalate (R03898, EC 4.2.1.35). Catalysed by 3-isopropylmalate/(R)-2-methylmalate dehydratase large subunit: AJ82_14295; 3-isopropylmalate/(R)-2-methylmalate dehydratase small subunit: AJ82_14290.
4. D-erythro-3-Methylmalate <=> 2-Oxobutanoate. 2-Oxobutanoate + CO2 + NADH + H+ <=> D-erythro-3-Methylmalate + NAD+ (R00994, EC 1.1.1.85). Catalysed by 3-isopropylmalate dehydrogenase: AJ82_14300.

[Further reactions]
Pyruvate => (S)-2-Acetolactate. (S)-2-Acetolactate + CO2 <=> 2 Pyruvate (R00226, EC 2.2.1.6). Catalysed by acetolactate synthase I/II/III large subunit: AJ82_14320, AJ82_18740; acetolactate synthase I/III small subunit: AJ82_14315.
(S)-2-Acetolactate => (R)-Acetoin. (S)-2-Acetolactate <=> (R)-Acetoin + CO2 (R02948, EC 4.1.1.5). Catalysed by acetolactate decarboxylase: AJ82_18735.
Itaconate <=> Itaconyl-CoA. ATP + Itaconate + CoA <=> ADP + Orthophosphate + Itaconyl-CoA (R02404, EC 6.2.1.5). Catalysed by succinyl-CoA synthetase alpha subunit: AJ82_09100; succinyl-CoA synthetase beta subunit: sucC (AJ82_09095).

[Compounds on the reference map, across all species]
Pyruvate; Acetyl-CoA; L-Glutamate; 2-Oxoglutarate; Acetate; Glyoxylate; Propanoyl-CoA; 2-Oxobutanoate; cis-Aconitate; Itaconate; Itaconyl-CoA; 4-Methylene-L-glutamate; (R)-Acetoin; (3S)-Citramalyl-CoA; 4-Methylene-L-glutamine; Mesaconate; 2-Methylmaleate; trans-Aconitate; (R)-2-Methylmalate; (S)-2-Methylmalate; 2-Hydroxyglutarate; Propanoyl phosphate; L-threo-3-Methylaspartate; (S)-2-Acetolactate; L-erythro-3-Methylmalyl-CoA; 2-Methylfumaryl-CoA; L-threo-3-Methylmalate; Methyloxaloacetate; D-threo-3-Methylmalate; D-erythro-3-Methylmalate; Parapyruvate; 4-Hydroxy-4-methylglutamate; 4-Methylene-2-oxoglutarate; 4-Methyl-L-glutamate; 2-Hydroxyparaconate

[Related pathways]
Glycolysis / Gluconeogenesis; Citrate cycle (TCA cycle); Alanine, aspartate and glutamate metabolism; Valine, leucine and isoleucine biosynthesis; Pyruvate metabolism; Propanoate metabolism; Nicotinate and nicotinamide metabolism
